Pentose phosphate pathway in Streptomyces griseus subsp. griseus NBRC 13350
Subsystem of KBase model GCF_000010605.1, a genome-scale metabolic model of Streptomyces griseus subsp. griseus NBRC 13350. It holds 15 reactions and 21 genes.
The model file names no subsystems; reactions are grouped by the subsystem or pathway that their identifiers have in BiGG, VMH, KEGG or MetaCyc, so a group may be only a fragment of its pathway.

reaction | equation | compartment | EC | gene rule | PMID
ATP:D-ribose 5-phosphotransferase | ATP + D-Ribose ⇌ ADP + H+ + ribose-5-phosphate | cytosol | 2.7.1.15 | SGR_RS00695 and SGR_RS05315 and SGR_RS27315 | -
D-ribose-5-phosphate aldose-ketose-isomerase | ribose-5-phosphate ⇌ D-Ribulose5-phosphate | cytosol | 5.3.1.6 | SGR_RS24480 | -
D-Ribulose-5-phosphate 3-epimerase | D-Ribulose5-phosphate ⇌ D-Xylulose5-phosphate | cytosol | 5.1.3.1 | SGR_RS30285 | -
D-Xylulose 5-phosphate D-glyceraldehyde-3-phosphate-lyase (adding phosphate; acetyl-phosphate-forming) | Phosphate + D-Xylulose5-phosphate → H2O + Glyceraldehyde3-phosphate + Acetylphosphate | cytosol | 4.1.2.22, 4.1.2.9 | SGR_RS33775 | -
2-dehydro-3-deoxy-D-gluconate-6-phosphate D-glyceraldehyde-3-phosphate-lyase | 2-Keto-3-deoxy-6-phosphogluconate ⇌ Pyruvate + Glyceraldehyde3-phosphate | cytosol | 4.1.2.-, 4.1.2.14 | SGR_RS26015 | -
sedoheptulose-7-phosphate:D-glyceraldehyde-3-phosphate glyceronetransferase | Glyceraldehyde3-phosphate + Sedoheptulose7-phosphate ⇌ D-fructose-6-phosphate + D-Erythrose4-phosphate | cytosol | 2.2.1.2 | SGR_RS27865 | -
2-deoxy-D-ribose-5-phosphate acetaldehyde-lyase (D-glyceraldehyde-3-phosphate-forming) | deoxyribose-5-phosphate ⇌ Acetaldehyde + Glyceraldehyde3-phosphate | cytosol | 4.1.2.4 | SGR_RS00670 and SGR_RS12960 | -
Sedoheptulose-7-phosphate:D-glyceraldehyde-3-phosphate glycolaldehyde transferase | Glyceraldehyde3-phosphate + Sedoheptulose7-phosphate ⇌ ribose-5-phosphate + D-Xylulose5-phosphate | cytosol | 2.2.1.1 | (SGR_RS27870 and SGR_RS24440) or SGR_RS04465 or SGR_RS04460 | -
ATP:D-ribose-5-phosphate diphosphotransferase | ATP + ribose-5-phosphate ⇌ AMP + H+ + PRPP | cytosol | 2.7.6.1 | SGR_RS21775 | -
ATP:2-dehydro-3-deoxy-D-gluconate 6-phosphotransferase | ATP + 2-keto-3-deoxygluconate ⇌ ADP + H+ + 2-Keto-3-deoxy-6-phosphogluconate | cytosol | 2.7.1.178, 2.7.1.45 | SGR_RS12545 | -
Deoxyribokinase | ADP + H+ + deoxyribose-5-phosphate ⇌ ATP + Thyminose | cytosol | 2.7.1.15 | SGR_RS00695 and SGR_RS05315 and SGR_RS27315 | -
ATP:D-Gluconate 6-phosphotransferase | ATP + GLCN ⇌ ADP + H+ + 6-Phospho-D-gluconate | cytosol | 2.7.1.12 | SGR_RS29045 | -
6-Phospho-D-gluconate:NADP+ 2-oxidoreductase (decarboxylating) | NADP + 6-Phospho-D-gluconate → NADPH + CO2 + D-Ribulose5-phosphate | cytosol | 1.1.1.351, 1.1.1.44 | SGR_RS03695 and SGR_RS18320 | -
beta-D-Glucose-6-phosphate:NADP+ 1-oxoreductase | NADP + beta-D-Glucose 6-phosphate ⇌ NADPH + H+ + 6-phospho-D-glucono-1-5-lactone | cytosol | 1.1.1.49 | SGR_RS27860 | -
6-Phospho-D-glucono-1,5-lactone lactonohydrolase | H2O + 6-phospho-D-glucono-1-5-lactone → H+ + 6-Phospho-D-gluconate | cytosol | 3.1.1.31 | SGR_RS27850 | -